Pathway: Pantothenate and CoA biosynthesis - Bacillus sp. 1NLA3E
KEGG pathway baci00770
Organism: Bacillus sp. 1NLA3E (Prokaryotes > Bacteria > Bacilli > Bacillus)
Genes are placed on KEGG's reference pathway by orthology. The organism may not use every step.
Class: Metabolism > Metabolism of cofactors and vitamins

## Pantothenate biosynthesis, valine/L-aspartate => pantothenate (module M00119, complete in this genome)
(1) L-Valine <=> 3-Methyl-2-oxobutanoic acid. L-Valine + 2-Oxoglutarate <=> 3-Methyl-2-oxobutanoic acid + L-Glutamate (R01214, EC 2.6.1.42). Catalysed by branched-chain amino acid aminotransferase: B1NLA3E_12665.
(2) 3-Methyl-2-oxobutanoic acid => 2-Dehydropantoate. 5,10-Methylenetetrahydrofolate + 3-Methyl-2-oxobutanoic acid + H2O <=> Tetrahydrofolate + 2-Dehydropantoate (R01226, EC 2.1.2.11). Catalysed by 3-methyl-2-oxobutanoate hydroxymethyltransferase: panB (B1NLA3E_14675).
(3) 2-Dehydropantoate <=> (R)-Pantoate. (R)-Pantoate + NADP+ <=> 2-Dehydropantoate + NADPH + H+ (R02472, EC 1.1.1.169). Catalysed by 2-dehydropantoate 2-reductase: B1NLA3E_02065, B1NLA3E_06045.
(4) New starting compound: L-Aspartate => beta-Alanine. L-Aspartate <=> beta-Alanine + CO2 (R00489, EC 4.1.1.11). Catalysed by aspartate 1-decarboxylase: B1NLA3E_14665.
(5) (R)-Pantoate + beta-Alanine => Pantothenate. ATP + (R)-Pantoate + beta-Alanine <=> AMP + Diphosphate + Pantothenate (R02473, EC 6.3.2.1). Catalysed by pantoate--beta-alanine ligase: panC (B1NLA3E_14670).

## Coenzyme A biosynthesis, pantothenate => CoA (module M00120, complete in this genome)
(1) Pantothenate => D-4'-Phosphopantothenate. ATP + Pantothenate <=> ADP + D-4'-Phosphopantothenate (R03018, EC 2.7.1.33). Catalysed by type III pantothenate kinase: B1NLA3E_00330.
(2) D-4'-Phosphopantothenate => (R)-4'-Phosphopantothenoyl-L-cysteine. CTP + D-4'-Phosphopantothenate + L-Cysteine <=> CMP + Diphosphate + (R)-4'-Phosphopantothenoyl-L-cysteine (R04231, EC 6.3.2.5). Catalysed by phosphopantothenoylcysteine decarboxylase / phosphopantothenate---cysteine ligase: B1NLA3E_06310.
(3) (R)-4'-Phosphopantothenoyl-L-cysteine => Pantetheine 4'-phosphate. (R)-4'-Phosphopantothenoyl-L-cysteine <=> Pantetheine 4'-phosphate + CO2 (R03269, EC 4.1.1.36). Catalysed by phosphopantothenoylcysteine decarboxylase / phosphopantothenate---cysteine ligase: B1NLA3E_06310.
(4) Pantetheine 4'-phosphate <=> Dephospho-CoA. ATP + Pantetheine 4'-phosphate <=> Diphosphate + Dephospho-CoA (R03035, EC 2.7.7.3). Catalysed by pantetheine-phosphate adenylyltransferase: coaD (B1NLA3E_05995).
(5) Dephospho-CoA => CoA. ATP + Dephospho-CoA <=> ADP + CoA (R00130, EC 2.7.1.24). Catalysed by dephospho-CoA kinase: coaE (B1NLA3E_17115).

## Further reactions
* CoA + Apo-[acyl-carrier protein] => Acyl-carrier protein + Adenosine 3',5'-bisphosphate. CoA + Apo-[acyl-carrier protein] <=> Adenosine 3',5'-bisphosphate + Acyl-carrier protein (R01625, EC 2.7.8.7). Catalysed by holo-[acyl-carrier protein] synthase: acpS (B1NLA3E_00925).
* Pyruvate => (S)-2-Acetolactate. (S)-2-Acetolactate + CO2 <=> 2 Pyruvate (R00226, EC 2.2.1.6). Catalysed by acetolactate synthase I/II/III large subunit: B1NLA3E_11275, B1NLA3E_16885, B1NLA3E_20185; acetolactate synthase I/III small subunit: ilvH (B1NLA3E_16880).
* (S)-2-Acetolactate => (R)-2,3-Dihydroxy-3-methylbutanoate. (R)-2,3-Dihydroxy-3-methylbutanoate + NADP+ <=> (S)-2-Acetolactate + NADPH + H+ (R04439, EC 1.1.1.86). Catalysed by ketol-acid reductoisomerase: B1NLA3E_16875.
* (R)-2,3-Dihydroxy-3-methylbutanoate => 3-Methyl-2-oxobutanoic acid. (R)-2,3-Dihydroxy-3-methylbutanoate <=> 3-Methyl-2-oxobutanoic acid + H2O (R04441, EC 4.2.1.9). Catalysed by dihydroxy-acid dehydratase: B1NLA3E_10430.
* 5,6-Dihydrouracil => 3-Ureidopropionate. 5,6-Dihydrouracil + H2O <=> 3-Ureidopropionate (R02269, EC 3.5.2.2). Catalysed by dihydropyrimidinase: B1NLA3E_11165.
* 3-Ureidopropionate => beta-Alanine. 3-Ureidopropionate + H2O <=> beta-Alanine + CO2 + Ammonia (R00905, EC 3.5.1.6). Catalysed by beta-ureidopropionase / N-carbamoyl-L-amino-acid hydrolase: B1NLA3E_11180, B1NLA3E_12600.
* Pantetheine => Pantetheine 4'-phosphate. ATP + Pantetheine <=> ADP + Pantetheine 4'-phosphate (R02971, EC 2.7.1.33). Catalysed by type III pantothenate kinase: B1NLA3E_00330.
* N-((R)-Pantothenoyl)-L-cysteine => (R)-4'-Phosphopantothenoyl-L-cysteine. ATP + N-((R)-Pantothenoyl)-L-cysteine <=> ADP + (R)-4'-Phosphopantothenoyl-L-cysteine (R04391, EC 2.7.1.33). Catalysed by type III pantothenate kinase: B1NLA3E_00330.

## Other genes on the map
* B1NLA3E_11175: dihydropyrimidine dehydrogenase subunit
* B1NLA3E_11170: dihydropyrimidine dehydrogenase subunit

## Modules complete in this genome
* Valine/isoleucine biosynthesis, pyruvate => valine / 2-oxobutanoate => isoleucine (M00019)
* Pyrimidine degradation, uracil => beta-alanine, thymine => 3-aminoisobutanoate (M00046)
* Pantothenate biosynthesis, valine/L-aspartate => pantothenate (M00119)
* Coenzyme A biosynthesis, pantothenate => CoA (M00120)
